One subsystem of Path2Models BMID000000141444, a genome-scale metabolic model of Bacteroides fragilis (strain ATCC 25285 / NCTC 9343): 33 reactions and 40 genes.
The model assigns no subsystems; reactions are grouped by the KEGG pathway of their KEGG reaction, so a group may be only a fragment of its pathway. Arrows are two-way because the pipeline did not curate directions.

1. acetyl-CoA:phosphate acetyltransferase, EC 2.3.1.8
   CoA + acetyl phosphate(2-) <-> acetyl-CoA(4-) + phosphate  (intracellular)
   Genes: BF0423 or BF4138

2. acetyl-CoA:3-methyl-2-oxobutanoate C-acetyltransferase (thioester-hydrolysing, carboxymethyl-forming), EC 2.3.3.13, 4.1.3.12
   H2O + acetyl-CoA(4-) + 3-methyl-2-oxobutanoate <-> H(+) + CoA + (2S)-2-isopropylmalate(2-)  (intracellular)
   Genes: BF3267

3. Acetyl-CoA:formate C-acetyltransferase, EC 1.97.1.4, 2.3.1.54
   CoA + pyruvate <-> acetyl-CoA(4-) + formate  (intracellular)
   Genes: BF1323 or BF4181 or BF0023 or BF1631

4. acetyl adenylate:CoA acetyltransferase, EC 6.2.1.1
   H(+) + AMP + acetyl-CoA(4-) <-> CoA + acetyl AMP  (intracellular)
   Genes: BF0476

5. ATP:acetate adenylyltransferase, EC 6.2.1.1
   H(+) + acetate + ATP <-> diphosphate(3-) + acetyl AMP  (intracellular)
   Genes: BF0476

6. ATP:pyruvate,phosphate phosphotransferase, EC 2.7.9.1
   pyruvate + ATP + phosphate <-> H(+) + diphosphate(3-) + AMP + phosphoenolpyruvate  (intracellular)
   Genes: BF2567

7. ATP:pyruvate 2-O-phosphotransferase, EC 2.7.1.40
   pyruvate + ATP <-> H(+) + ADP + phosphoenolpyruvate  (intracellular)
   Genes: BF4277 or BF3733

8. ATP:oxaloacetate carboxy-lyase (transphosphorylating;phosphoenolpyruvate-forming), EC 4.1.1.49
   CO(2) + ADP + phosphoenolpyruvate <-> ATP + oxaloacetate  (intracellular)
   Genes: BF4244

9. (S)-malate:NAD+ oxidoreductase, EC 1.1.1.299, 1.1.1.37, 1.1.1.38
   H(+) + NADH(2-) + oxaloacetate <-> NAD(+) + (S)-malate  (intracellular)
   Genes: BF0489 or BF3753

10. (S)-malate hydro-lyase (fumarate-forming), EC 4.2.1.2
   H2O + fumarate(2-) <-> (S)-malate  (intracellular)
   Genes: BF0601

11. (S)-Malate:NADP+ oxidoreductase(oxaloacetate-decarboxylating), EC 1.1.1.38, 1.1.1.39, 1.1.1.40, 4.1.1.3
   CO(2) + pyruvate + NADPH <-> NADP(+) + (S)-malate  (intracellular)
   Genes: BF3408

12. (S)-malate:NAD+ oxidoreductase (decarboxylating), EC 1.1.1.38, 1.1.1.39, 1.1.1.40, 4.1.1.3
   NAD(+) + (S)-malate <-> NADH(2-) + CO(2) + pyruvate  (intracellular)
   Genes: BF3408

13. oxaloacetate carboxy-lyase (pyruvate-forming), EC 1.1.1.38, 1.1.1.40, 4.1.1.-, 4.1.1.3
   H(+) + oxaloacetate <-> CO(2) + pyruvate  (intracellular)
   Genes: BF2819 or BF3131 or BF2820

14. pyruvate:ubiquinone oxidoreductase, EC 1.2.5.1
   H2O + pyruvate + Ubiquinone <-> CO(2) + acetate + Ubiquinol  (intracellular)
   Genes: BF3217

15. ATP:acetate phosphotransferase, EC 2.7.2.1, 2.7.2.15
   acetyl phosphate(2-) + ADP <-> acetate + ATP  (intracellular)
   Genes: BF0424

16. diphosphate:acetate phosphotransferase, EC 2.7.2.12
   acetyl phosphate(2-) + phosphate <-> diphosphate(3-) + acetate  (intracellular)
   Genes: BF0424

17. Acetate:CoA ligase (ADP-forming), EC 6.2.1.13
   CoA + acetate + ATP <-> acetyl-CoA(4-) + ADP + phosphate  (intracellular)
   Genes: BF0476

18. Acetyl-CoA:carbon-dioxide ligase (ADP-forming), EC 6.4.1.2
   H(+) + malonyl-CoA(5-) + ADP + phosphate <-> acetyl-CoA(4-) + ATP + bicarbonate  (intracellular)
   Genes: BF1624 or BF3337

19. Pyruvate:carbon-dioxide ligase (ADP-forming), EC 6.4.1.1
   pyruvate + ATP + bicarbonate <-> H(+) + oxaloacetate + ADP + phosphate  (intracellular)
   Genes: BF2820 or BF2819 or BF3131

20. phosphate:oxaloacetate carboxy-lyase (adding phosphate;phosphoenolpyruvate-forming), EC 4.1.1.31
   H(+) + oxaloacetate + phosphate <-> CO(2) + H2O + phosphoenolpyruvate  (intracellular)
   Genes: BF4244

21. pyruvate:thiamin diphosphate acetaldehydetransferase (decarboxylating), EC 1.2.4.1, 2.2.1.6, 4.1.1.1
   H(+) + H(+) + pyruvate + Thiamine diphosphate <-> CO(2) + 2-Hydroxyethyl-ThPP  (intracellular)
   Genes: BF3549 or BF3550 or BF0023 or BF1631

22. R03270, EC 1.2.4.1
   H(+) + [Dihydrolipoyllysine-residue acetyltransferase] S-acetyldihydrolipoyllysine + Thiamine diphosphate <-> 2-Hydroxyethyl-ThPP + Enzyme N6-(lipoyl)lysine  (intracellular)
   Genes: BF0023 or BF1631

23. enzyme N6-(dihydrolipoyl)lysine:NAD+ oxidoreductase, EC 1.8.1.4
   H(+) + NADH(2-) + Enzyme N6-(lipoyl)lysine <-> dihydrolipoylprotein + NAD(+)  (intracellular)
   Genes: BF0023 or BF1631 or BF1635 or BF1652A or BF1653 or BF1656 or BF1657 or BF4239 or BF4240 or BF1636

24. acetyl-CoA:enzyme N6-(dihydrolipoyl)lysine S-acetyltransferase, EC 2.3.1.12
   dihydrolipoylprotein + acetyl-CoA(4-) <-> CoA + [Dihydrolipoyllysine-residue acetyltransferase] S-acetyldihydrolipoyllysine  (intracellular)
   Genes: BF0023 or BF1631

25. (R)-Lactate:NAD+ oxidoreductase, EC 1.1.1.28
   H(+) + NADH(2-) + pyruvate <-> (R)-lactate + NAD(+)  (intracellular)
   Genes: BF1389

26. pyruvate:ferredoxin 2-oxidoreductase (CoA-acetylating), EC 1.2.7.-, 1.2.7.1
   H(+) + CO(2) + reduced ferredoxin + acetyl-CoA(4-) <-> CoA + oxidized ferredoxin + pyruvate  (intracellular)
   Genes: BF0023 or BF1323 or BF1631 or BF4181 or BF3168

27. NTP:pyruvate O2-phosphotransferase, EC 2.7.1.40
   pyruvate + ribonucleoside triphosphate <-> ribonucleoside diphosphate + phosphoenolpyruvate  (intracellular)
   Genes: BF4277

28. GTP:oxaloacetate carboxy-lyase (adding GTP;phosphoenolpyruvate-forming), EC 4.1.1.32
   H(+) + oxaloacetate + GTP <-> CO(2) + GDP(2-) + phosphoenolpyruvate  (intracellular)
   Genes: BF4244

29. ITP:oxaloacetate carboxy-lyase (adding ITP; phosphoenolpyruvate-forming), EC 4.1.1.32, 4.1.1.49
   H(+) + CO(2) + phosphoenolpyruvate + IDP <-> ITP(3-) + oxaloacetate  (intracellular)
   Genes: BF4244

30. (S)-malate:NADP+ oxidoreductase, EC 1.1.1.299, 1.1.1.82
   H(+) + oxaloacetate + NADPH <-> NADP(+) + (S)-malate  (intracellular)
   Genes: BF0489 or BF3753

31. ATP:pyruvate,water phosphotransferase, EC 2.7.9.2
   H2O + pyruvate + ATP <-> 2 H(+) + AMP + phosphoenolpyruvate + phosphate  (intracellular)
   Genes: BF4277

32. (R)-S-Lactoylglutathione methylglyoxal-lyase (isomerizing), EC 4.4.1.5
   methylglyoxal + glutathione <-> (R)-S-lactoylglutathionate(1-)  (intracellular)
   Genes: BF1382 or BF2471

33. Succinate:ubiquinone oxidoreductase, EC 1.3.5.1
   succinate(2-) + Ubiquinone <-> Ubiquinol + fumarate(2-)  (intracellular)
   Genes: BF4339 or BF4340 or BF4341

Genes: BF4277, BF3733, BF0023, BF1631, BF1635, BF1652A, BF1653, BF1656, BF1657, BF4239, BF4240, BF1636, BF4244, BF0601, BF0489, BF3753, BF2820, BF2819, BF3131, BF3267, BF0423, BF4138, BF0424, BF2567, BF1382, BF2471, BF1389, BF1323, BF4181, BF3408, BF3217, BF0476, BF1624, BF3337, BF3549, BF3550, BF3168, BF4339, BF4340, BF4341

Subsystem: Pyruvate metabolism